Generated by homology with MetaCyc database (JunGeng/Microbiota-D3): L-lysine biosynthesis III
Organism: Pseudoflavonifractor capillosus ATCC 29799
5 reactions and 5 genes.

- L-aspartate 4-semialdehyde + pyruvate → (2S,4S)-4-hydroxy-2,3,4,5-tetrahydrodipicolinate + H+ + H2O in the system. 4-hydroxy-tetrahydrodipicolinate synthase (EC 4.3.3.7), encoded by WP_006572616.1. PMID 20503968. KEGG R10147, R02292.
- (2S,4S)-4-hydroxy-2,3,4,5-tetrahydrodipicolinate + NADH-P-OR-NOP + H+ → (S)-2,3,4,5-tetrahydrodipicolinate + NAD(P)+ + H2O in the system. 4-hydroxy-tetrahydrodipicolinate reductase (EC 1.17.1.8), encoded by WP_006572617.1. PMID 4378965. Rhea 35333; KEGG R04199, R04198.
- meso-diaminopimelate + H+ → CO2 + L-lysine in the system. diaminopimelate decarboxylase (EC 4.1.1.20), encoded by WP_006574875.1. Rhea 15102; KEGG R00451.
- ATP + L-aspartate → ADP + L-aspartyl-4-phosphate in the system. aspartate kinase;aspartokinase (EC 2.7.2.4), encoded by WP_006574672.1. Rhea 23779; KEGG R00480.
- L-aspartate 4-semialdehyde + NADP+ + phosphate ⇌ L-aspartyl-4-phosphate + NADPH + H+ in the system. aspartate semialdehyde dehydrogenase;aspartate-beta-semialdehyde dehydrogenase;aspartate-semialdehyde dehydrogenase (EC 1.2.1.11), encoded by WP_040646761.1. Rhea 24287; KEGG R02291.